# Histidine metabolism - Brevibacillus sp. NSP2.1
KEGG pathway brep00340
Organism: Brevibacillus sp. NSP2.1 (Prokaryotes > Bacteria > Bacilli > Brevibacillus)
The steps and any description are KEGG's general ones. This genome's genes are matched to them by orthology.
Only part of this genome's gene assignments is listed here.
Class: Metabolism > Amino acid metabolism

Reactions
- N-(5'-Phospho-D-1'-ribulosylformimino)-5-amino-1-(5''-phospho-D-ribosyl)-4-imidazolecarboxamide => D-erythro-1-(Imidazol-4-yl)glycerol 3-phosphate. N-(5'-Phospho-D-1'-ribulosylformimino)-5-amino-1-(5''-phospho-D-ribosyl)-4-imidazolecarboxamide + L-Glutamine <=> D-erythro-1-(Imidazol-4-yl)glycerol 3-phosphate + 1-(5'-Phosphoribosyl)-5-amino-4-imidazolecarboxamide + L-Glutamate (R04558, EC 4.3.2.10). Catalysed by imidazole glycerol-phosphate synthase subunit HisF: hisF (M655_003340); imidazole glycerol-phosphate synthase subunit HisH: hisH (M655_003330).
- L-Histidinol => L-Histidinal. L-Histidinol + NAD+ <=> L-Histidinal + NADH + H+ (R03012, EC 1.1.1.23). Catalysed by histidinol dehydrogenase: hisD (M655_003320).
- L-Histidinal => L-Histidine. L-Histidinal + H2O + NAD+ <=> L-Histidine + NADH + H+ (R01163, EC 1.1.1.23). Catalysed by histidinol dehydrogenase: hisD.
- L-Histidine => Urocanate. L-Histidine <=> Urocanate + Ammonia (R01168, EC 4.3.1.3). Catalysed by histidine ammonia-lyase: hutH (M655_016955).
- Urocanate => 4-Imidazolone-5-propanoate. 4-Imidazolone-5-propanoate <=> Urocanate + H2O (R02914, EC 4.2.1.49). Catalysed by urocanate hydratase: hutU (M655_007875).
- Imidazole-4-acetaldehyde => Imidazole-4-acetate. Imidazole-4-acetaldehyde + NAD+ + H2O <=> Imidazole-4-acetate + NADH + H+ (R04065, EC 1.2.1.3). Catalysed by aldehyde dehydrogenase (NAD+): M655_023640.

Modules complete in this genome
- Histidine biosynthesis, PRPP => histidine (M00026)
